A KEGG organism pathway
Organism: Streptococcus pyogenes MGAS10270 (serotype M2) (Prokaryotes > Bacteria > Bacilli > Streptococcus)
The steps and any description are KEGG's general ones. This genome's genes are matched to them by orthology.

## Interactions and regulation (reference wiring, genes placed by orthology)
* Orthophosphate is linked to the complex of pstB/pstB2 + pstA + pstC + pstS (relation type not given).
* L-Glutamine is linked to the complex of glnQ2 + glnH (relation type not given).
* Spermidine/Putrescine is linked to the complex of potA + potB + potC + MGAS10270_Spy0945 [potD] (relation type not given).
* Fe3+ is linked to MGAS10270_Spy0902 [afuA] (relation type not given).
* L-Cystine is linked to the complex of MGAS10270_Spy1479 [tcyC] + MGAS10270_Spy0765 [tcyB]/MGAS10270_Spy1480 [tcyB] + MGAS10270_Spy0764 [tcyA]/MGAS10270_Spy0267 [tcyA] (relation type not given).
* L-Arginine/L-Lysine/L-Histidine is linked to the complex of MGAS10270_Spy0651 [artP] + artQ + artP (relation type not given).
* Maltose/Maltodextrin is linked to msmK (relation type not given).
* Betaine/Choline/L-Proline is linked to the complex of opuAA + opuABC (relation type not given).
* Betaine/Choline/L-Proline is linked to the complex of proV + MGAS10270_Spy0970 [opuC] (relation type not given).
* Galactose oligosaccharide/Cyclomaltodextrin/Maltodextrin is linked to the complex of msmK + malG/malD + malF/malC + malX/malE (relation type not given).
* L-Lysine is linked to the complex of MGAS10270_Spy0235 [lysY] + MGAS10270_Spy0236 [lysX1] (relation type not given).
* Melibiose/Raffinose/Isomaltotriose is linked to msmK (relation type not given).
* Mannitol/D-Sorbitol is linked to msmK (relation type not given).
* D-Methionine is linked to the complex of MGAS10270_Spy0269 [metN] + MGAS10270_Spy0270 [metI] + MGAS10270_Spy0268 [metQ] (relation type not given).
* Sucrose/Maltose/alpha,alpha-Trehalose is linked to msmK (relation type not given).
* Aldotetraouronic acid is linked to the complex of MGAS10270_Spy1425 [lplC] + MGAS10270_Spy1426 [lplB] + MGAS10270_Spy1424 [lplA] (relation type not given).
* Oligopeptide is linked to the complex of oppF + oppD + oppC + oppB + oppA (relation type not given).
* Cellobiose is linked to msmK (relation type not given).
* alpha-1,5-L-Arabinobiose/alpha-1,5-L-Arabinotriose/alpha-1,5-L-Arabinotetraose is linked to msmK (relation type not given).
* Chitobiose is linked to msmK (relation type not given).
* D-Glucose/D-Mannose is linked to msmK (relation type not given).
* Adenosine/Inosine/Uridine is linked to the complex of MGAS10270_Spy1056 [bmpA]/MGAS10270_Spy0139 [bmpA] + MGAS10270_Spy1053 [nupC] + MGAS10270_Spy1055 [nupA] + MGAS10270_Spy1054 [nupB] (relation type not given).
* Zinc cation is linked to the complex of adcC + adcB + lmb/MGAS10270_Spy0600 [znuA] (relation type not given).
* Fe2+/Fe3+/Copper is linked to the complex of mtsB + mtsC + mtsA (relation type not given).
* Biotin is linked to MGAS10270_Spy0180 [bioY] (relation type not given).
* Biotin is linked to the complex of cbiQ/MGAS10270_Spy1590 [ecfT] + cbiO1 + MGAS10270_Spy0180 [bioY] + cbiO2 (relation type not given).

## Genes
* MGAS10270_Spy0902: Iron(III)-binding protein [K02012]
* MGAS10270_Spy0945: Spermidine/putrescine-binding protein [K11069]
* potC (MGAS10270_Spy0944): Spermidine/putrescine transport system permease protein potC [K11070]
* potB (MGAS10270_Spy0943): Spermidine/putrescine transport system permease protein potB [K11071]
* potA (MGAS10270_Spy0942): Spermidine/putrescine transport ATP-binding protein potA [K11072; EC 7.6.2.11]
* opuABC (MGAS10270_Spy0160): Glycine betaine-binding protein / Glycine betaine transport system permease protein [K02001, K02002]
* opuAA (MGAS10270_Spy0159): Glycine betaine transport ATP-binding protein [K02000; EC 7.6.2.9]
* MGAS10270_Spy0970: Glycine betaine transport system permease protein / Glycine betaine-binding protein [K05845]
* proV (MGAS10270_Spy0969): Glycine betaine transport ATP-binding protein [K05847; EC 7.6.2.9]
* msmK (MGAS10270_Spy1751): Multiple sugar transport ATP-binding protein msmK [K10112; EC 7.5.2.-]
* malX (MGAS10270_Spy1123): Maltose/maltodextrin-binding protein [K15770]
* malE (MGAS10270_Spy1114): Maltose/maltodextrin-binding protein [K15770]
* malF (MGAS10270_Spy1115): Maltodextrin transport system permease protein malC [K15771]
* malC (MGAS10270_Spy1120): Maltodextrin transport system permease protein malC [K15771]
* malG (MGAS10270_Spy1116): Maltose transport system permease protein malG [K15772]
* malD (MGAS10270_Spy1119): Maltodextrin transport system permease protein malD [K15772]
* MGAS10270_Spy1424: Sugar-binding protein [K17318]
* MGAS10270_Spy1426: Sugar transport system permease protein [K17319]
* MGAS10270_Spy1425: Sugar transport system permease protein [K17320]
* MGAS10270_Spy1056: Nucleoside-binding protein [K07335]
* MGAS10270_Spy0139: Nucleoside-binding protein [K07335]
* MGAS10270_Spy1054: Nucleoside transport system permease protein [K23535]
* MGAS10270_Spy1053: Nucleoside transport system permease protein [K23536]
* MGAS10270_Spy1055: Nucleoside transport ATP-binding protein [K23537]
* pstS (MGAS10270_Spy1070): Phosphate-binding protein [K02040]
* pstC (MGAS10270_Spy1069): Phosphate transport system permease protein pstC [K02037]
* pstA (MGAS10270_Spy1068): Phosphate transport system permease protein pstA [K02038]
* pstB (MGAS10270_Spy1066): Phosphate transport ATP-binding protein pstB [K02036; EC 7.3.2.1]
* pstB2 (MGAS10270_Spy1067): Phosphate transport ATP-binding protein pstB [K02036; EC 7.3.2.1]
* glnH (MGAS10270_Spy1132): Glutamine-binding protein / Glutamine transport system permease protein glnP [K10036, K10037]
* glnQ2 (MGAS10270_Spy1133): Glutamine transport ATP-binding protein glnQ [K10038; EC 7.4.2.1]
* MGAS10270_Spy0764: Cystine-binding protein [K02424]
* MGAS10270_Spy0267: ABC transporter substrate-binding protein [K02424]
* MGAS10270_Spy0765: Cystine transport system permease protein [K10009]
* MGAS10270_Spy1480: Amino acid ABC transporter permease protein [K10009]
* MGAS10270_Spy1479: Amino acid transport ATP-binding protein [K10010; EC 7.4.2.1]
* MGAS10270_Spy0651: Arginine-binding protein [K23059]
* artQ (MGAS10270_Spy1254): Arginine transport system permease protein artQ [K17077]
* artP (MGAS10270_Spy1253): Arginine transport ATP-binding protein artP [K23060; EC 7.4.2.1]
* MGAS10270_Spy0236: ABC transporter amino acid-binding protein / Amino acid ABC transporter permease protein [K17073]
* MGAS10270_Spy0235: Amino acid transport ATP-binding protein [K17076]
* MGAS10270_Spy0268: ABC transporter substrate-binding protein [K02073]
* MGAS10270_Spy0270: ABC transporter permease protein [K02072]
* MGAS10270_Spy0269: ABC transporter ATP-binding protein [K02071]
* oppA (MGAS10270_Spy0249): Oligopeptide-binding protein oppA [K15580]
* oppB (MGAS10270_Spy0250): Oligopeptide transport system permease protein oppB [K15581]
* oppC (MGAS10270_Spy0251): Oligopeptide transport system permease protein oppC [K15582]
* oppD (MGAS10270_Spy0252): Oligopeptide transport ATP-binding protein oppD [K15583]
* oppF (MGAS10270_Spy0253): Oligopeptide transport ATP-binding protein oppF [K10823]
* MGAS10270_Spy0600: High-affinity zinc uptake system protein znuA precursor / hypothetical exported protein [K09815]
* lmb (MGAS10270_Spy1780): Laminin-binding surface protein [K09815]
* adcB (MGAS10270_Spy0081): High-affinity zinc uptake system membrane protein znuB [K09816]
* adcC (MGAS10270_Spy0080): High-affinity zinc uptake system ATP-binding protein znuC [K09817; EC 7.2.2.20]
* mtsA (MGAS10270_Spy0371): Manganese-binding protein [K11704]
* mtsC (MGAS10270_Spy0373): Manganese transport system membrane protein [K11705]
* mtsB (MGAS10270_Spy0372): Manganese transport system ATP-binding protein [K11706]
* MGAS10270_Spy0180: BioY protein [K03523]
* cbiQ (MGAS10270_Spy1963): Hyaluronan ABC exporter permease protein [K16785]
* MGAS10270_Spy1590: Cobalt transport protein cbiQ [K16785]
* cbiO1 (MGAS10270_Spy1965): Hyaluronan ABC exporter ATP-binding protein [K16786; EC 7.-.-.-]
* cbiO2 (MGAS10270_Spy1964): Hyaluronan ABC exporter ATP-binding protein [K16787; EC 7.-.-.-]
* srtE (MGAS10270_Spy0924): Lantibiotic transport permease protein [K20491]
* srtG (MGAS10270_Spy0925): Lantibiotic transport permease protein [K20492]
* srtF (MGAS10270_Spy0923): Lantibiotic transport ATP-binding protein [K20490]
* ftsX (MGAS10270_Spy0527): Cell division protein ftsX [K09811]
* ftsE (MGAS10270_Spy0526): Cell division ATP-binding protein ftsE [K09812]
* MGAS10270_Spy0195: Multidrug resistance ABC transporter ATP-binding and permease protein [K18891]
* MGAS10270_Spy0196: Multidrug/protein/lipid ABC transporter family, ATP-binding and permease protein [K18892]
* MGAS10270_Spy0984: Multidrug resistance ABC transporter ATP-binding and permease protein [K18887]
* MGAS10270_Spy0985: Multidrug/protein/lipid ABC transporter family, ATP-binding and permease protein [K18888]

This pathway is ABC transporters - Streptococcus pyogenes MGAS10270 (serotype M2).
KEGG pathway sph02010
Class: Environmental Information Processing > Membrane transport

The ATP-binding cassette (ABC) transporters form one of the largest known protein families, and are widespread in bacteria, archaea, and eukaryotes. They couple ATP hydrolysis to active transport of a wide variety of substrates such as ions, sugars, lipids, sterols, peptides, proteins, and drugs. The structure of a prokaryotic ABC transporter usually consists of three components; typically two integral membrane proteins each having six transmembrane segments, two peripheral proteins that bind and hydrolyze ATP, and a periplasmic (or lipoprotein) substrate-binding protein. Many of the genes for the three components form operons as in fact observed in many bacterial and archaeal genomes. On the other hand, in a typical eukaryotic ABC transporter, the membrane spanning protein and the ATP-binding protein are fused, forming a multi-domain protein with the membrane-spanning domain (MSD) and the nucleotide-binding domain (NBD).
